A KEGG organism pathway
Organism: Rhizobium leguminosarum bv. trifolii WSM1689 (Prokaryotes > Bacteria > Alphaproteobacteria > Rhizobium)
Genes are placed on KEGG's reference pathway by orthology. The organism may not use every step.

Genes
- RLEG3_22350: D-alanine--D-alanine ligase [K01921; EC 6.3.2.4]
- RLEG3_24820: D-alanine--D-alanine ligase [K01921; EC 6.3.2.4]
- RLEG3_16340: alanine racemase [K01775; EC 5.1.1.1]
- RLEG3_07565: alanine racemase [K01775; EC 5.1.1.1]
- RLEG3_24870: UDP-N-acetylmuramoylalanyl-D-glutamyl-2,6-diaminopimelate--D-alanyl-D-alanine ligase [K01929; EC 6.3.2.10]
- RLEG3_24865: phospho-N-acetylmuramoyl-pentapeptide-transferase [K01000; EC 2.7.8.13]
- RLEG3_24850: UDP-diphospho-muramoylpentapeptide beta-N-acetylglucosaminyltransferase [K02563; EC 2.4.1.227]

Name of this pathway: Vancomycin resistance - Rhizobium leguminosarum bv. trifolii WSM1689
KEGG pathway rlb01502
Class: Human Diseases > Drug resistance: antimicrobial
